Reactions with no subsystem in Enterococcus faecalis X98
Subsystem of AGORA2 Enterococcus faecalis X98, a genome-scale metabolic model of Enterococcus faecalis X98, version 2.01. It holds 16 reactions and 17 genes.

1. ATP synthase (four protons for one ATP), EC 3.6.3.14
   ADP [cytosol] + 4 H+ [extracellular space] + phosphate [cytosol] -> ATP [cytosol] + H2O [cytosol] + 3 H+ [cytosol]
   Genes: unknown genes and EFOG_RS11830 and unknown gene and (EFOG_RS11840 or WP_002356559.1) and EFOG_RS11820 and unknown gene and EFOG_RS11835 and EFOG_RS11825

2. cytochrome oxidase bd (ubiquinol-8: 2 protons), EC 1.10.3.14
   2 H+ [cytosol] + 0.5 O2 [cytosol] + Ubiquinol-8 [cytosol] -> H2O [cytosol] + 2 H+ [extracellular space] + Ubiquinone-8 [cytosol]
   Genes: 565641.4.1390.peg or 565641.4.1391_19.peg

3. Fe2 NAD oxidoreductase
   2 Fe2+ + H+ + NAD+ <-> 2 Fe3+ + NADH  (cytosol)
   Genes: EFOG_RS04370

4. bio1
   0.0079397 10-Formyltetrahydrofolate + 0.0079397 2-Demethylmenaquinone 8 + 0.0079397 5-Methyltetrahydrofolate + 0.0079397 acyl carrier protein + 0.0018061 Peptidoglycan polymer (n subunits) + 0.0079397 Adenosylcobalamin + 0.0018061 Anteisoheptadecanoyllipoteichoic acid (n=24), linked, unsubstituted + 0.0018061 Anteisoheptadecanoyllipoteichoic acid (n=24), linked, N-acetyl-D-glucosamine + 0.0018061 Anteisoheptadecanoyllipoteichoic acid (n=24), linked, D-alanine substituted + 0.0018061 Anteisoheptadecanoyllipoteichoic acid (n=24), linked, glucose substituted + 0.26756 L-alanine + 0.0079397 S-Adenosyl-L-methionine + 0.1934 L-arginine + 0.14833 L-asparagine + 0.14833 L-aspartate + 41.2914 ATP + 0.0079397 calcium(2+) + 0.0079397 Chloride + 0.0085871 cardiolipin (tetraoctadecanoyl, n-C18:0) + 0.0085871 cardiolipin (14-methyl-hexadecanoyl, anteiso-C17) + 0.0085871 cardiolipin (15-methyl-hexadecanoyl, iso-C17) + 0.0079397 CoA + 0.0079397 Co2+ + 0.026124 CTP + 0.0079397 Cu2+ + 0.056954 L-cysteine + 0.016637 dATP + 0.01024 dCTP + 0.01024 dGTP + DNA replication + 0.016637 dTTP + 0.0079397 FAD + 0.0079397 Fe2+ + 0.0079397 Fe3+ + 0.261 L-glutamine + 0.261 L-glutamate + 0.40933 Glycine + 0.0018061 glycerol teichoic acid (n=45), linked, unsubstituted + 0.0018061 glycerol teichoic acid (n=45), linked, D-ala substituted + 0.0018061 glycerol teichoic acid (n=45), linked, glucose substituted + 0.0079397 Reduced glutathione + 0.042403 GTP + 41.257 H+ + 0.081948 L-histidine + 0.0018061 Isoheptadecanoyllipoteichoic acid (n=24), linked, unsubstituted + 0.0018061 Isoheptadecanoyllipoteichoic acid (n=24), linked, N-acetyl-D-glucosamine + 0.0018061 Isoheptadecanoyllipoteichoic acid (n=24), linked, D-alanine substituted + 0.0018061 Isoheptadecanoyllipoteichoic acid (n=24), linked, glucose substituted + 0.27043 L-isoleucine + 0.0079397 potassium + 0.34746 L-leucine + 0.3237 L-lysine + 0.1135 L-methionine + 0.0079397 magnesium + 0.0079397 Mn2+ + 0.0079397 Menaquinone 8 + 0.0079397 NAD+ + 0.0079397 NADP+ + 0.0085871 phosphatidylethanolamine (dioctadecanoyl, n-C18:0) + 0.0085871 Phosphatidylethanolamine (14-methyl-hexadecanoyl, anteiso-C17) + 0.0085871 Phosphatidylethanolamine (15-methyl-hexadecanoyl, iso-C17) + 0.0085871 Phosphatidylglycerol (dioctadecanoyl, n-C18:0) + 0.0085871 Phosphatidylglycerol (14-methyl-hexadecanoyl, anteiso-C17) + 0.0085871 Phosphatidylglycerol (15-methyl-hexadecanoyl, iso-C17) + 0.17619 L-phenylalanine + 0.0079397 Protoheme + 0.16103 L-proline + Protein biosynthesis + 0.0079397 Putrescine + 0.0079397 Pyridoxal 5-phosphate + 0.0079397 Ubiquinone-8 + 0.0079397 Riboflavin + RNA transcription + 0.21675 L-serine + 0.0079397 Siroheme + 0.0079397 sulfate + 0.0079397 Spermidine + 0.0018061 Stearoyllipoteichoic acid (n=24), linked, unsubstituted + 0.0018061 Stearoyllipoteichoic acid (n=24), linked, N-acetyl-D-glucosamine + 0.0018061 Stearoyllipoteichoic acid (n=24), linked, D-alanine substituted + 0.0018061 Stearoyllipoteichoic acid (n=24), linked, glucose substituted + 0.0018061 minor teichoic acid (acetylgalactosamine glucose phosphate, n=30) + 0.0079397 5,6,7,8-Tetrahydrofolate + 0.0079397 Thiamine diphosphate + 0.18684 L-threonine + 0.054496 L-tryptophan + 0.11104 L-tyrosine + 0.0018061 Undecaprenyl diphosphate + 0.001806 UDP-D-glucuronate + 0.028225 UTP + 0.30772 L-valine + 0.0079397 Zinc -> 0.0072242 Peptidoglycan polymer (n-1 subunits) + 41.257 ADP + 0.0079397 apoprotein + Produced biomass + 0.0079397 Cobinamide + 0.0079397 5,6-Dimethylbenzimidazole + 45.354 H2O + 41.2491 phosphate + 0.1849 Diphosphate  (cytosol)

5. flavin reductase (NAD), EC 1.5.1.36, 1.5.1.41
   H+ + NADH + Riboflavin -> NAD+ + Reduced riboflavin  (cytosol)
   Genes: EFOG_RS08850

6. frdo, EC 1.18.1.2
   Reduced ferredoxin + NADP+ -> Oxidized ferredoxin + H+ + NADPH  (cytosol)
   Genes: WP_002368301.1

7. hydrogenase (ubiquinone-8: 2 protons), EC 1.12.99.6
   Hydrogen [cytosol] + 2 H+ [cytosol] + Ubiquinone-8 [cytosol] -> 2 H+ [extracellular space] + Ubiquinol-8 [cytosol]
   Genes: unknown genes and EFOG_RS13625 and unknown genes

8. NADH dehydrogenase (ubiquinone-8 ), EC 1.6.5.3
   H+ + NADH + Ubiquinone-8 -> NAD+ + Ubiquinol-8  (cytosol)
   Genes: WP_002354747.1 or EFOG_RS06260 or EFOG_RS13655 or WP_002380449.1

9. NADH dehydrogenase (ubiquinone-8 & 3.5 protons), EC 1.6.5.3
   4.5 H+ [cytosol] + NADH [cytosol] + Ubiquinone-8 [cytosol] -> 3.5 H+ [extracellular space] + NAD+ [cytosol] + Ubiquinol-8 [cytosol]
   Genes: WP_002357559.1

10. cytochrome oxidase bd (menaquinol-8: 2 protons), EC 1.10.3.12
   2 H+ [cytosol] + Menaquinol 8 [cytosol] + 0.5 O2 [cytosol] -> H2O [cytosol] + 2 H+ [extracellular space] + Menaquinone 8 [cytosol]
   Genes: 565641.4.1390.peg or 565641.4.1391_19.peg

11. NADH dehydrogenase (menaquinone-8 & 0 protons), EC 1.6.5.3
   H+ + Menaquinone 8 + NADH -> Menaquinol 8 + NAD+  (cytosol)
   Genes: WP_002354747.1 or EFOG_RS06260 or EFOG_RS13655 or WP_002380449.1

12. Trimethylamine N-oxide reductase (menaquinol 8), EC 1.6.6.9
   H+ + Menaquinol 8 + Trimethylamine N-oxide -> H2O + Menaquinone 8 + trimethylamine  (cytosol)

13. NADH dehydrogenase (menaquinone-8 & 2 protons), EC 1.6.5.3
   3 H+ [cytosol] + Menaquinone 8 [cytosol] + NADH [cytosol] -> 2 H+ [extracellular space] + Menaquinol 8 [cytosol] + NAD+ [cytosol]
   Genes: WP_002357559.1

14. NADH dehydrogenase (demethylmenaquinone-8 & 2.8 protons), EC 1.6.5.3
   2-Demethylmenaquinone 8 [cytosol] + 3.8 H+ [cytosol] + NADH [cytosol] -> 2-Demethylmenaquinol 8 [cytosol] + 2.8 H+ [extracellular space] + NAD+ [cytosol]
   Genes: WP_002357559.1

15. Trimethylamine N-oxide reductase (demethylmenaquinol 8), EC 1.6.6.9
   2-Demethylmenaquinol 8 + H+ + Trimethylamine N-oxide -> 2-Demethylmenaquinone 8 + H2O + trimethylamine  (cytosol)

16. NADH dehydrogenase (demethylmenaquinone-8 & 0 protons), EC 1.6.5.3
   2-Demethylmenaquinone 8 + H+ + NADH -> 2-Demethylmenaquinol 8 + NAD+  (cytosol)
   Genes: EFOG_RS06260 or WP_002354747.1 or WP_002380449.1 or EFOG_RS13655